Heme synthesis in Streptococcus pneumoniae CDC1873 00
Subsystem of AGORA2 Streptococcus pneumoniae CDC1873 00, a genome-scale metabolic model of Streptococcus pneumoniae CDC1873 00, version 2.01. It holds 7 reactions and 2 genes.

1. Ferrochelatase, Cytosol
   Fe2+ + Protoporphyrin → 2 H+ + Protoheme  (cytosol)
   Genes: SP187300_RS06935

2. glutamate-1-semialdehyde aminotransferase, EC 5.4.3.8
   L-Glutamate 1-semialdehyde ⇌ 5-Amino-4-oxopentanoate  (cytosol)

3. Porphobilinogen Synthase, EC 4.2.1.24
   2 5-Amino-4-oxopentanoate → 2 H2O + H+ + Porphobilinogen  (cytosol)

4. Hydroxymethylbilane Synthase, EC 2.5.1.61, 4.3.1.8
   H2O + 4 Porphobilinogen → Hydroxymethylbilane + 4 Ammonium  (cytosol)

5. Uroporphyrinogen-Iii Synthase, EC 4.2.1.75
   Hydroxymethylbilane → H2O + Uroporphyrinogen III  (cytosol)

6. Uroporphyrinogen Decarboxylase (Uroporphyrinogen Iii), EC 4.1.1.37
   4 H+ + Uroporphyrinogen III → 4 CO2 + Coproporphyrinogen III  (cytosol)

7. Coproporphyrinogen Oxidase (O2 Required), EC 1.3.3.3
   Coproporphyrinogen III + 2 H+ + O2 → 2 CO2 + 2 H2O + Protoporphyrinogen IX  (cytosol)
   Genes: SP187300_RS10765